One subsystem of agita_genomic (mishakula-group/Dechloromonas_agitata_GSM), a genome-scale metabolic model of an organism or community that the file does not name: 1030 reactions and 615 genes (part 8 of 8).
The model file names no subsystems; reactions are grouped by the subsystem or pathway that their identifiers have in BiGG, VMH, KEGG or MetaCyc, so a group may be only a fragment of its pathway.

885. pyruvate synthesis from two pathways
   3 pyruvate-A [zr20_c] + 0.01 zr20_PSPW_zr20_c upper bound [fraction_reaction] + pyruvate-B [zr20_c] → 4 H+ [zr20_c] + 4 pyruvate [zr20_c]

886. glucose-6-phosphate 1-epimerase
   0.01 zr20_G6PI_1_zr20_c upper bound [fraction_reaction] + D-glucose 6-phosphate [zr20_c] ⇌ alpha-D-glucose 6-phosphate [zr20_c] + 0.01 zr20_G6PI_1_zr20_c lower bound [fraction_reaction]

887. phosphoglucomutase
   0.01 zr20_PGMT_zr20_c upper bound [fraction_reaction] + alpha-D-glucose 6-phosphate [zr20_c] → alpha-D-glucose 1-phosphate [zr20_c]
   Genes: zr20_MEALZ_1221 or zr20_MEALZ_0132

888. glucose-1-phosphate uridylyltransferase
   alpha-D-glucose 1-phosphate [zr20_c] + 0.01 zr20_GALUi_zr20_c upper bound [fraction_reaction] + H+ [zr20_c] + UTP [zr20_c] → UDP-D-glucose [zr20_c] + diphosphate [zr20_c]
   Genes: zr20_MEALZ_2754

889. udp-glucose 4-epimerase
   0.01 zr20_UDPG4E_zr20_c upper bound [fraction_reaction] + UDP-D-glucose [zr20_c] → UDP-alpha-D-galactose [zr20_c]
   Genes: zr20_MEALZ_0064 or zr20_MEALZ_2758

890. beta-d-galactose synthase
   UDP-alpha-D-galactose [zr20_c] + 0.01 zr20_GALBDS_zr20_c upper bound [fraction_reaction] + H2O [zr20_c] → UDP [zr20_c] + beta-D-galactose [zr20_c] + H+ [zr20_c]

891. glucose-1-phosphate adenylyltransferase
   0.01 zr20_GLGC_zr20_c upper bound [fraction_reaction] + alpha-D-glucose 1-phosphate [zr20_c] + ATP [zr20_c] + H+ [zr20_c] → ADP-alpha-D-glucose [zr20_c] + diphosphate [zr20_c]
   Genes: zr20_MEALZ_3506

892. alpha-d-glucose adenylyltransferase
   ADP-alpha-D-glucose [zr20_c] + 0.01 zr20_ADGLGC_zr20_c upper bound [fraction_reaction] + H2O [zr20_c] → alpha-D-glucose [zr20_c] + ADP [zr20_c] + H+ [zr20_c]

893. maltose synthase
   0.01 zr20_MALTSS_zr20_c upper bound [fraction_reaction] + 2 alpha-D-glucose 1-phosphate [zr20_c] + H2O [zr20_c] → maltose [zr20_c] + 2 phosphate [zr20_c]

894. sucrose phosphorylase
   0.01 zr20_SPL_zr20_c upper bound [fraction_reaction] + alpha-D-glucose 1-phosphate [zr20_c] + beta-D-fructofuranose [zr20_c] → phosphate [zr20_c] + sucrose [zr20_c]
   Genes: zr20_MEALZ_2858

895. ribose-phosphate pyrophosphokinase
   D-ribose 5-phosphate [zr20_c] + 0.01 zr20_PRPPS_zr20_c upper bound [fraction_reaction] + ATP [zr20_c] → AMP [zr20_c] + H+ [zr20_c] + 5-phospho-alpha-D-ribose 1-diphosphate [zr20_c]
   Genes: zr20_MEALZ_3369 or zr20_MEALZ_3129

896. adenine phosphoribosyltransferase
   5-phospho-alpha-D-ribose 1-diphosphate [zr20_c] + 0.01 zr20_ADPT_zr20_c upper bound [fraction_reaction] + adenine [zr20_c] → AMP [zr20_c] + diphosphate [zr20_c]
   Genes: zr20_MEALZ_3092

897. atp phosphoribosyltransferase
   0.01 zr20_ATPPRT_zr20_c upper bound [fraction_reaction] + ATP [zr20_c] + 5-phospho-alpha-D-ribose 1-diphosphate [zr20_c] → phosphoribosyl-ATP [zr20_c] + diphosphate [zr20_c]
   Genes: zr20_MEALZ_0637 or zr20_MEALZ_3059

898. phosphoribosyl-atp pyrophosphatase
   0.01 zr20_PRATPP_zr20_c upper bound [fraction_reaction] + H2O [zr20_c] + phosphoribosyl-ATP [zr20_c] → H+ [zr20_c] + diphosphate [zr20_c] + 1-(5-phospho-D-ribosyl)-AMP [zr20_c]
   Genes: zr20_MEALZ_0078

899. phosphoribosyl-amp cyclohydrolase
   1-(5-phospho-D-ribosyl)-AMP [zr20_c] + 0.01 zr20_PRAMPC_zr20_c upper bound [fraction_reaction] + H2O [zr20_c] → 1-(5-phosphoribosyl)-5-[(5-phosphoribosylamino)methylideneamino]imidazole-4arboxamide [zr20_c]
   Genes: zr20_MEALZ_0077 or zr20_MEALZ_0824

900. 1-(5-phosphoribosyl)-5-[(5- phosphoribosylamino)methylideneamino] imidazole-4-carboxamide isomerase
   0.01 zr20_PRMICI_zr20_c upper bound [fraction_reaction] + 1-(5-phosphoribosyl)-5-[(5-phosphoribosylamino)methylideneamino]imidazole-4arboxamide [zr20_c] → phosphoribulosylformimino-AICAR-P [zr20_c]
   Genes: zr20_MEALZ_0075

901. imidazole-glycerol-3-phosphate synthase
   phosphoribulosylformimino-AICAR-P [zr20_c] + 0.01 zr20_IG3PS_zr20_c upper bound [fraction_reaction] + L-glutamine [zr20_c] → D-erythro-imidazole-glycerol-phosphate [zr20_c] + aminoimidazole carboxamide ribonucleotide [zr20_c] + H+ [zr20_c] + L-glutamate [zr20_c]
   Genes: zr20_MEALZ_0074

902. imidazoleglycerol-phosphate dehydratase
   0.01 zr20_IGPDH_zr20_c upper bound [fraction_reaction] + D-erythro-imidazole-glycerol-phosphate [zr20_c] → H2O [zr20_c] + imidazole acetol-phosphate [zr20_c]
   Genes: zr20_MEALZ_0073

903. glutamine phosphoribosyldiphosphate amidotransferase
   0.01 zr20_GLUPRT_zr20_c upper bound [fraction_reaction] + H2O [zr20_c] + L-glutamine [zr20_c] + 5-phospho-alpha-D-ribose 1-diphosphate [zr20_c] → 5-phospho-beta-D-ribosyl-amine [zr20_c] + L-glutamate [zr20_c] + diphosphate [zr20_c]
   Genes: zr20_MEALZ_1489

904. ribose 5-phosphate phosphatase
   0.01 zr20_R5PP_zr20_c upper bound [fraction_reaction] + H2O [zr20_c] + D-ribose 5-phosphate [zr20_c] → D-ribose [zr20_c] + phosphate [zr20_c]

905. ribose 5-phosphate isomerase
   0.01 zr20_RPI_zr20_c upper bound [fraction_reaction] + D-ribose 5-phosphate [zr20_c] → D-ribulose 5-phosphate [zr20_c]
   Genes: zr20_MEALZ_3436 or zr20_MEALZ_1472

906. tetrahydropiperidine-2-carboxylate dehydrogenase
   0.01 zr20_THPP2CD_zr20_c upper bound [fraction_reaction] + H+ [zr20_c] + L-2-aminoadipate [zr20_c] + NADH [zr20_c] → 2 H2O [zr20_c] + NAD+ [zr20_c] + (S)-2,3,4,5-tetrahydropiperidine-2arboxylate [zr20_c]

907. 2-amino-6-oxohexanoate dehydratase (spontaneous)
   (S)-2-amino-6-oxohexanoate [zr20_c] + 0.01 zr20_AOXHEXCYCLs_zr20_c upper bound [fraction_reaction] ⇌ (S)-2,3,4,5-tetrahydropiperidine-2arboxylate [zr20_c] + 0.01 zr20_AOXHEXCYCLs_zr20_c lower bound [fraction_reaction] + H2O [zr20_c] + H+ [zr20_c]

908. asparagine synthetase
   0.01 zr20_ASNS2_zr20_c upper bound [fraction_reaction] + ATP [zr20_c] + L-aspartate [zr20_c] + ammonia [zr20_c] → L-asparagine [zr20_c] + AMP [zr20_c] + diphosphate [zr20_c]
   Genes: zr20_MEALZ_1901 or zr20_MEALZ_2686

909. aspartate 1-decarboxylase
   0.01 zr20_ASP1DC_zr20_c upper bound [fraction_reaction] + H+ [zr20_c] + L-aspartate [zr20_c] → beta-alanine [zr20_c] + CO2 [zr20_c]
   Genes: zr20_MEALZ_0665

910. aspartate carbamoyltransferase
   carbamoyl-phosphate [zr20_c] + 0.01 zr20_ASPCT_zr20_c upper bound [fraction_reaction] + L-aspartate [zr20_c] → Narbamoyl-L-aspartate [zr20_c] + H+ [zr20_c] + phosphate [zr20_c]
   Genes: zr20_MEALZ_3886

911. dihydroorotase
   0.01 zr20_DHR_zr20_c upper bound [fraction_reaction] + Narbamoyl-L-aspartate [zr20_c] + H+ [zr20_c] → dihydro-L-orotate [zr20_c] + H2O [zr20_c]
   Genes: zr20_MEALZ_2237 or zr20_MEALZ_3887

912. aspartate kinase
   0.01 zr20_ASPK_zr20_c upper bound [fraction_reaction] + ATP [zr20_c] + L-aspartate [zr20_c] → ADP [zr20_c] + L-aspartyl-4-phosphate [zr20_c]
   Genes: (zr20_MEALZ_0240 and zr20_MEALZ_2241) or zr20_MEALZ_2844 or zr20_MEALZ_3247

913. aspartate-semialdehyde dehydrogenase
   L-aspartyl-4-phosphate [zr20_c] + 0.01 zr20_ASADH_zr20_c upper bound [fraction_reaction] + H+ [zr20_c] + NADPH [zr20_c] → L-aspartate-semialdehyde [zr20_c] + NADP+ [zr20_c] + phosphate [zr20_c]
   Genes: zr20_MEALZ_3526

914. homoserine dehydrogenase
   0.01 zr20_HSDH_zr20_c upper bound [fraction_reaction] + L-aspartate-semialdehyde [zr20_c] + H+ [zr20_c] + NADH [zr20_c] → L-homoserine [zr20_c] + NAD+ [zr20_c]
   Genes: zr20_MEALZ_1561

915. homoserine kinase
   0.01 zr20_HSK_zr20_c upper bound [fraction_reaction] + ATP [zr20_c] + L-homoserine [zr20_c] → O-phospho-L-homoserine [zr20_c] + ADP [zr20_c] + H+ [zr20_c]
   Genes: zr20_MEALZ_0955

916. threonine synthase
   0.01 zr20_THRS_zr20_c upper bound [fraction_reaction] + H2O [zr20_c] + O-phospho-L-homoserine [zr20_c] → L-threonine [zr20_c] + phosphate [zr20_c]
   Genes: zr20_MEALZ_1562

917. threonine deaminase
   0.01 zr20_THRD_L_zr20_c upper bound [fraction_reaction] + L-threonine [zr20_c] → 2-oxobutanoate [zr20_c] + H+ [zr20_c] + ammonia [zr20_c]
   Genes: zr20_MEALZ_3435

918. aspartate lyase
   0.01 zr20_ASPL_zr20_c upper bound [fraction_reaction] + L-aspartate [zr20_c] → 0.01 zr20_ASPL_zr20_c lower bound [fraction_reaction] + fumarate [zr20_c] + ammonium [zr20_c]

919. lasp oxidase
   0.01 zr20_ASPO6_zr20_c upper bound [fraction_reaction] + L-aspartate [zr20_c] + oxygen [zr20_c] → alpha-iminosuccinate [zr20_c] + hydrogen peroxide [zr20_c] + H+ [zr20_c]
   Genes: zr20_MEALZ_0580

920. phosphoribosylaminoimidazole-succinocarboxamide synthase
   0.01 zr20_PRASCSi_zr20_c upper bound [fraction_reaction] + 5-amino-1-(5-phospho-D-ribosyl)imidazole-4arboxylate [zr20_c] + ATP [zr20_c] + L-aspartate [zr20_c] → 5'-phosphoribosyl-4-(N-succinocarboxamide)-5-aminoimidazole [zr20_c] + ADP [zr20_c] + H+ [zr20_c] + phosphate [zr20_c]
   Genes: zr20_MEALZ_0128

921. adenylosuccinate lyase
   5'-phosphoribosyl-4-(N-succinocarboxamide)-5-aminoimidazole [zr20_c] + 0.01 zr20_ADSL2r_zr20_c upper bound [fraction_reaction] → aminoimidazole carboxamide ribonucleotide [zr20_c] + fumarate [zr20_c]
   Genes: zr20_MEALZ_2596

922. succinyl-diaminopimelate desuccinylase
   N-succinyl-L,L-2,6-diaminopimelate [zr20_c] + 0.01 zr20_SDPDS_zr20_c upper bound [fraction_reaction] + H2O [zr20_c] → L,L-diaminopimelate [zr20_c] + succinate [zr20_c]
   Genes: zr20_MEALZ_1255

923. diaminopimelate epimerase
   L,L-diaminopimelate [zr20_c] + 0.01 zr20_DAPE_zr20_c upper bound [fraction_reaction] → meso-diaminopimelate [zr20_c]
   Genes: zr20_MEALZ_1234

924. imp dehydrogenase
   0.01 zr20_IMPD_zr20_c upper bound [fraction_reaction] + H2O [zr20_c] + IMP [zr20_c] + NAD+ [zr20_c] → H+ [zr20_c] + NADH [zr20_c] + XMP [zr20_c]
   Genes: zr20_MEALZ_0101

925. methenyltetrahydrofolate cyclohydrolase
   5,10-methenyltetrahydrofolate [zr20_c] + 0.01 zr20_MTHFC_zr20_c upper bound [fraction_reaction] + H2O [zr20_c] ⇌ 0.01 zr20_MTHFC_zr20_c lower bound [fraction_reaction] + 10-formyl-tetrahydrofolate [zr20_c] + H+ [zr20_c]
   Genes: zr20_MEALZ_1417 or zr20_MEALZ_3491

926. methylenetetrahydrofolate dehydrogenase (nadp)
   0.01 zr20_MTHFD_zr20_c upper bound [fraction_reaction] + 5,10-methylenetetrahydrofolate [zr20_c] + NADP+ [zr20_c] ⇌ 0.01 zr20_MTHFD_zr20_c lower bound [fraction_reaction] + 5,10-methenyltetrahydrofolate [zr20_c] + NADPH [zr20_c]
   Genes: zr20_MEALZ_1417 or zr20_MEALZ_3221

927. methylenetetrahydrofolate reductase (nad(p)h)
   0.01 zr20_MTHFR2_1_zr20_c upper bound [fraction_reaction] + H+ [zr20_c] + 5,10-methylenetetrahydrofolate [zr20_c] + NADH [zr20_c] → 5-methyl-tetrahydrofolate [zr20_c] + NAD+ [zr20_c]
   Genes: zr20_MEALZ_0095

928. thymidylate synthase
   0.01 zr20_TMDS_zr20_c upper bound [fraction_reaction] + dUMP [zr20_c] + 5,10-methylenetetrahydrofolate [zr20_c] → 7,8-dihydrofolate [zr20_c] + dTMP [zr20_c]
   Genes: zr20_MEALZ_0019

929. dtmp kinase
   dTMP [zr20_c] + 0.01 zr20_DTMPK_zr20_c upper bound [fraction_reaction] + ATP [zr20_c] → dTDP [zr20_c] + ADP [zr20_c]
   Genes: zr20_MEALZ_2022

930. nucleoside-diphosphate kinase (atp:dtdp)
   0.01 zr20_NDPK4_zr20_c upper bound [fraction_reaction] + ATP [zr20_c] + dTDP [zr20_c] → ADP [zr20_c] + dTTP [zr20_c]
   Genes: zr20_MEALZ_0500

931. phosphoglycerate mutase
   0.01 zr20_PGM_zr20_c upper bound [fraction_reaction] + 3-phospho-D-glycerate [zr20_c] ⇌ 0.01 zr20_PGM_zr20_c lower bound [fraction_reaction] + 2-phospho-D-glycerate [zr20_c]
   Genes: zr20_MEALZ_1633

932. enolase
   0.01 zr20_ENO_zr20_c upper bound [fraction_reaction] + 2-phospho-D-glycerate [zr20_c] ⇌ 0.01 zr20_ENO_zr20_c lower bound [fraction_reaction] + H2O [zr20_c] + phosphoenolpyruvate [zr20_c]
   Genes: zr20_MEALZ_1462

933. pyruvate kinase
   0.01 zr20_PYK_zr20_c upper bound [fraction_reaction] + ADP [zr20_c] + 2 H+ [zr20_c] + phosphoenolpyruvate [zr20_c] ⇌ 0.01 zr20_PYK_zr20_c lower bound [fraction_reaction] + ATP [zr20_c] + pyruvate-A [zr20_c]
   Genes: zr20_MEALZ_1860 or zr20_MEALZ_3080

934. particulate methane monooxygenase
   0.01 zr20_pMMO upper bound [fraction_reaction] + methane [zr20_p] + a reduced electron acceptor [zr20_p] + 2 H+ [zr20_c] + oxygen [zr20_p] → an oxidized electron acceptor [zr20_p] + H2O [zr20_p] + methanol [zr20_p]
   Genes: zr20_MEALZ_0514 and zr20_MEALZ_0515 and zr20_MEALZ_0516

935. cytochrome cL to electron donor (direct coupling mode)
   0.01 zr20_CYTCLEL_zr20_p upper bound [fraction_reaction] + Reduced cytochrome cL [zr20_p] + an oxidized electron acceptor [zr20_p] → cytochrome cL [zr20_p] + a reduced electron acceptor [zr20_p]

936. methanol dehydrogenase (cytochrome cL-mxaF)
   cytochrome cL [zr20_p] + 0.01 zr20_MXA upper bound [fraction_reaction] + methanol [zr20_p] → Reduced cytochrome cL [zr20_p] + formaldehyde [zr20_p] + 2 H+ [zr20_c]
   Genes: zr20_MEALZ_3445 and zr20_MEALZ_3446 and zr20_MEALZ_3447 and zr20_MEALZ_3448

937. cytochrome cL-reductase
   0.01 zr20_COXOX_zr20_p upper bound [fraction_reaction] + cytochrome oxidase [zr20_p] + Reduced cytochrome cL [zr20_p] → 0.2 proton motive force entity [zr20_p] + Reduced cytochrome oxidase [zr20_p] + cytochrome cL [zr20_p]

938. proton motive force
   0.01 zr20_PMF upper bound [fraction_reaction] + proton motive force entity [zr20_p] + 3 ADP [zr20_c] + 3 phosphate [zr20_c] → 3 ATP [zr20_c] + H2O [zr20_c]
   Genes: (zr20_MEALZ_0328 and zr20_MEALZ_0329 and zr20_MEALZ_0330 and zr20_MEALZ_0331 and zr20_MEALZ_0332 and zr20_MEALZ_0335 and zr20_MEALZ_0336) or zr20_MEALZ_0910 or (zr20_MEALZ_1651 and zr20_MEALZ_1652 and zr20_MEALZ_1653 and zr20_MEALZ_1654 and zr20_MEALZ_1655 and zr20_MEALZ_1657) or (zr20_MEALZ_3735 and zr20_MEALZ_3737 and zr20_MEALZ_3739 and zr20_MEALZ_3740 and zr20_MEALZ_3742 and zr20_MEALZ_3743)

939. cytochrome-c oxidase
   Reduced cytochrome oxidase [zr20_p] + 0.01 zr20_RESPCOX upper bound [fraction_reaction] + 2 H+ [zr20_c] + 0.5 oxygen [zr20_c] → cytochrome oxidase [zr20_p] + H2O [zr20_c]
   Genes: (zr20_MEALZ_1292 and zr20_MEALZ_1293 and zr20_MEALZ_1294 and zr20_MEALZ_1295) or (zr20_MEALZ_2312 and zr20_MEALZ_2315 and zr20_MEALZ_2316) or (zr20_MEALZ_1168 and zr20_MEALZ_1169 and zr20_MEALZ_1170 and zr20_MEALZ_1171 and zr20_MEALZ_1172 and zr20_MEALZ_1173)

940. cytC-cytochrome-c oxidase
   0.01 zr20_CYTCCOX_zr20_p upper bound [fraction_reaction] + cytochrome oxidase [zr20_p] + Reduced cytochrome c [zr20_p] → 0.2 proton motive force entity [zr20_p] + Reduced cytochrome oxidase [zr20_p] + cytochrome c [zr20_p]

941. cytC-cytochrome bc-oxidase
   cytochrome c [zr20_p] + Reduced cytochrome bc complex [zr20_p] + 0.01 zr20_CYTBCCYTC_zr20_p upper bound [fraction_reaction] → Reduced cytochrome c [zr20_p] + cytochrome bc complex [zr20_p] + 0.4 proton motive force entity [zr20_p]

942. ubiquinol-cytochrome bc-reductase
   0.01 zr20_CYTBCQH2_zr20_p upper bound [fraction_reaction] + cytochrome bc complex [zr20_p] + ubiquinol [zr20_p] → Reduced cytochrome bc complex [zr20_p] + ubiquinone [zr20_p]
   Genes: zr20_MEALZ_0602 or (zr20_MEALZ_0632 and zr20_MEALZ_0633 and zr20_MEALZ_0634)

943. cytochrome cL to electron donor (uphill electron transfer)
   0.01 zr20_CYTCLEL_UPHILL_zr20_p upper bound [fraction_reaction] + 2 Reduced cytochrome cL [zr20_p] + Reduced cytochrome bc complex [zr20_p] + 3 an oxidized electron acceptor [zr20_p] → 2 cytochrome cL [zr20_p] + cytochrome bc complex [zr20_p] + 3 a reduced electron acceptor [zr20_p]

944. methanol dehydrogenase (xoxF)
   0.01 zr20_MXALa upper bound [fraction_reaction] + cytochrome cL [zr20_p] + formaldehyde [zr20_p] → Reduced cytochrome cL [zr20_p] + for [zr20_p] + 2 H+ [zr20_c]
   Genes: zr20_MEALZ_3497

945. for transport from p to c
   for [zr20_p] + 0.01 zr20_FORtpc upper bound [fraction_reaction] → formate [zr20_c]

946. FORMATE transport
   0.01 zr20_FORtex lower bound [fraction_reaction] + for [zr20_p] → formate [zr20_e]

947. fald transport from p to c
   formaldehyde [zr20_p] + 0.01 zr20_FALDtpc upper bound [fraction_reaction] → formaldehyde [zr20_c]

948. 5,6,7,8-tetrahydromethanopterin hydro-lyase
   tetrahydromethanopterin [zr20_c] + 0.01 zr20_FAE_zr20_c upper bound [fraction_reaction] + formaldehyde [zr20_c] → 5,10-methylene-tetrahydromethanopterin [zr20_c] + H2O [zr20_c]
   Genes: zr20_MEALZ_0850 and zr20_MEALZ_2428

949. nad(p)-dependent methylene h4mpt dehydrogenase
   0.01 zr20_MTDB_zr20_c upper bound [fraction_reaction] + 5,10-methylene-tetrahydromethanopterin [zr20_c] + NAD+ [zr20_c] → 5,10-methenyltetrahydromethanopterin [zr20_c] + NADH [zr20_c]
   Genes: zr20_MEALZ_1371 and zr20_MEALZ_1372

950. n(5),n(10)-methenyltetrahydromethanopterin cyclohydrolase
   5,10-methenyltetrahydromethanopterin [zr20_c] + 0.01 zr20_MCH_zr20_c upper bound [fraction_reaction] + H2O [zr20_c] → 5-formyl-tetrahydromethanopterin [zr20_c] + H+ [zr20_c]
   Genes: zr20_MEALZ_2425

951. formyltransferase/hydrolase
   5-formyl-tetrahydromethanopterin [zr20_c] + 0.01 zr20_FHCA_zr20_c upper bound [fraction_reaction] + H2O [zr20_c] → formate [zr20_c] + tetrahydromethanopterin [zr20_c] + H+ [zr20_c]
   Genes: zr20_MEALZ_1263

952. ubiquinone to electron donor (redox-arm mode)
   0.01 zr20_QH2EL_zr20_p upper bound [fraction_reaction] + an oxidized electron acceptor [zr20_p] + ubiquinol [zr20_p] → a reduced electron acceptor [zr20_p] + ubiquinone [zr20_p]

953. Ethanol transport
   0.01 zr20_Etohtex upper bound [fraction_reaction] + ethanol [zr20_p] → ethanol [zr20_e]

954. ch4 transport from e to p
   methane [zr20_e] + 0.01 zr20_CH4tep upper bound [fraction_reaction] → methane [zr20_p]

955. ca2 transport from e to c
   ATP [zr20_c] + Ca+2 [zr20_e] + 0.01 zr20_Ca2tec upper bound [fraction_reaction] + H2O [zr20_c] → ADP [zr20_c] + Ca+2 [zr20_c] + phosphate [zr20_c] + H+ [zr20_c]
   Genes: zr20_MEALZ_2422 or zr20_MEALZ_2573

956. cu2 transport from e to c
   copper [zr20_e] + 0.01 zr20_Cu2tec upper bound [fraction_reaction] + ATP [zr20_c] + H2O [zr20_c] → copper [zr20_c] + ADP [zr20_c] + H+ [zr20_c] + phosphate [zr20_c]
   Genes: zr20_MEALZ_3945

957. fe2 transport from e to c
   Fe2+ [zr20_e] + 0.01 zr20_Fe2tec upper bound [fraction_reaction] + ATP [zr20_c] + H2O [zr20_c] → Fe2+ [zr20_c] + ADP [zr20_c] + H+ [zr20_c] + phosphate [zr20_c]
   Genes: zr20_MEALZ_2422

958. h2o transport from c to p
   0.01 zr20_H2Otcp upper bound [fraction_reaction] + H2O [zr20_c] ⇌ 0.01 zr20_H2Otcp lower bound [fraction_reaction] + H2O [zr20_p]

959. h2o transport from p to e
   0.01 zr20_H2Otep upper bound [fraction_reaction] + H2O [zr20_p] ⇌ H2O [zr20_e] + 0.01 zr20_H2Otep lower bound [fraction_reaction]

960. meoh transport from e to p
   methanol [zr20_e] + 0.01 zr20_MEohtep upper bound [fraction_reaction] → methanol [zr20_p]

961. mg2 transport from e to c
   Mg2+ [zr20_e] + 0.01 zr20_Mg2tec upper bound [fraction_reaction] + ATP [zr20_c] + H2O [zr20_c] → Mg2+ [zr20_c] + ADP [zr20_c] + H+ [zr20_c] + phosphate [zr20_c]
   Genes: zr20_MEALZ_2422

962. nadh-ubiquinone reductase
   0.01 zr20_NDHQH2 upper bound [fraction_reaction] + H+ [zr20_c] + NADH [zr20_c] + ubiquinone [zr20_p] → 0.4 proton motive force entity [zr20_p] + NAD+ [zr20_c] + ubiquinol [zr20_p]
   Genes: zr20_MEALZ_0375 or zr20_MEALZ_1287 or (zr20_MEALZ_1306 and zr20_MEALZ_3726) or (zr20_MEALZ_2228 and zr20_MEALZ_2234)

963. no3 transport from e to c
   nitrate [zr20_e] + 0.01 zr20_No3tec upper bound [fraction_reaction] + ATP [zr20_c] + H2O [zr20_c] → nitrate [zr20_c] + ADP [zr20_c] + H+ [zr20_c] + phosphate [zr20_c]
   Genes: zr20_MEALZ_1135 or zr20_MEALZ_2284

964. nitrate reductase
   0.01 zr20_NITR_zr20_c upper bound [fraction_reaction] + a reduced electron acceptor [zr20_c] + 2 H+ [zr20_c] + nitrate [zr20_c] → nitrite [zr20_c] + an oxidized electron acceptor [zr20_c] + H2O [zr20_c]
   Genes: zr20_MEALZ_2287

965. nadh dehydrogenase
   an oxidized electron acceptor [zr20_c] + 0.01 zr20_NADHDH_zr20_c upper bound [fraction_reaction] + H+ [zr20_c] + NADH [zr20_c] ⇌ a reduced electron acceptor [zr20_c] + 0.01 zr20_NADHDH_zr20_c lower bound [fraction_reaction] + NAD+ [zr20_c]
   Genes: zr20_MEALZ_0375 or zr20_MEALZ_1287

966. no2 reductase (nadh)
   0.01 zr20_NTRIRx_zr20_c upper bound [fraction_reaction] + 5 H+ [zr20_c] + 3 NADH [zr20_c] + nitrite [zr20_c] → 2 H2O [zr20_c] + 3 NAD+ [zr20_c] + ammonium [zr20_c]
   Genes: (zr20_MEALZ_1275 and zr20_MEALZ_1276) or zr20_MEALZ_3288

967. no2 reductase (nadph)
   0.01 zr20_NTRIRy_zr20_c upper bound [fraction_reaction] + 5 H+ [zr20_c] + 3 NADPH [zr20_c] + nitrite [zr20_c] → 2 H2O [zr20_c] + 3 NADP+ [zr20_c] + ammonium [zr20_c]
   Genes: (zr20_MEALZ_1275 and zr20_MEALZ_1276) or zr20_MEALZ_3288

968. o2 transport from e to c
   oxygen [zr20_e] + 0.01 zr20_O2tec upper bound [fraction_reaction] ⇌ oxygen [zr20_c] + 0.01 zr20_O2tec lower bound [fraction_reaction]

969. o2 transport from e to p
   0.01 zr20_O2tep upper bound [fraction_reaction] + oxygen [zr20_e] → oxygen [zr20_p]

970. phosphate abc transporter
   phosphate [zr20_e] + 0.01 zr20_Pabc upper bound [fraction_reaction] + ATP [zr20_c] + H2O [zr20_c] → ADP [zr20_c] + H+ [zr20_c] + 2 phosphate [zr20_c]
   Genes: zr20_MEALZ_1341 or zr20_MEALZ_1864

971. sulfate transport via abc system
   sulfate [zr20_e] + 0.01 zr20_SULabc upper bound [fraction_reaction] + ATP [zr20_c] + H2O [zr20_c] → sulfate [zr20_c] + ADP [zr20_c] + H+ [zr20_c] + phosphate [zr20_c]
   Genes: (zr20_MEALZ_0251 and zr20_MEALZ_0252 and zr20_MEALZ_0253) or (zr20_MEALZ_1966 and zr20_MEALZ_1967 and zr20_MEALZ_1968) or zr20_MEALZ_1329 or zr20_MEALZ_3256

972. sulfate adenylyltransferase
   0.01 zr20_SADT_zr20_c upper bound [fraction_reaction] + ATP [zr20_c] + H+ [zr20_c] + sulfate [zr20_c] → adenosine 5'-phosphosulfate [zr20_c] + diphosphate [zr20_c]
   Genes: zr20_MEALZ_2865

973. adenylyl-sulfate kinase
   adenosine 5'-phosphosulfate [zr20_c] + 0.01 zr20_ADSK_zr20_c upper bound [fraction_reaction] + ATP [zr20_c] → phosphoadenosine-5'-phosphosulfate [zr20_c] + ADP [zr20_c] + H+ [zr20_c]
   Genes: zr20_MEALZ_2757 or zr20_MEALZ_2866

974. phosphoadenylyl-sulfate reductase (thioredoxin)
   a reduced thioredoxin [zr20_c] + 0.01 zr20_PAPSR_zr20_c upper bound [fraction_reaction] + phosphoadenosine-5'-phosphosulfate [zr20_c] → sulfite [zr20_c] + an oxidized thioredoxin [zr20_c] + 2 H+ [zr20_c] + adenosine 3',5'-bisphosphate [zr20_c]
   Genes: zr20_MEALZ_2786 or (zr20_MEALZ_3806 and zr20_MEALZ_3288)

975. 3',5'-bisphosphate nucleotidase
   adenosine 3',5'-bisphosphate [zr20_c] + 0.01 zr20_BPNT_zr20_c upper bound [fraction_reaction] + H2O [zr20_c] → AMP [zr20_c] + phosphate [zr20_c]
   Genes: zr20_MEALZ_0947

976. sulfite reductase  nadph
   0.01 zr20_SULR_zr20_c upper bound [fraction_reaction] + 5 H+ [zr20_c] + 3 NADPH [zr20_c] + sulfite [zr20_c] → 3 H2O [zr20_c] + hydrogen sulfide [zr20_c] + 3 NADP+ [zr20_c]
   Genes: (zr20_MEALZ_2969 and zr20_MEALZ_3806) or zr20_MEALZ_3288

977. thioredoxin reductase (nadph)
   0.01 zr20_TRDR_zr20_c upper bound [fraction_reaction] + H+ [zr20_c] + NADPH [zr20_c] + an oxidized thioredoxin [zr20_c] → NADP+ [zr20_c] + a reduced thioredoxin [zr20_c]
   Genes: zr20_MEALZ_0835 or zr20_MEALZ_3205

978. ribonucleoside-diphosphate reductase (adp)
   0.01 zr20_RNDR1_zr20_c upper bound [fraction_reaction] + ADP [zr20_c] + a reduced thioredoxin [zr20_c] → dADP [zr20_c] + H2O [zr20_c] + an oxidized thioredoxin [zr20_c]
   Genes: zr20_MEALZ_0300

979. nucleoside-diphosphate kinase (atp:dadp)
   dADP [zr20_c] + 0.01 zr20_NDPK8_zr20_c upper bound [fraction_reaction] + ATP [zr20_c] → ADP [zr20_c] + dATP [zr20_c]
   Genes: zr20_MEALZ_0500

980. ribonucleoside-diphosphate reductase (gdp)
   0.01 zr20_RNDR2_zr20_c upper bound [fraction_reaction] + GDP [zr20_c] + a reduced thioredoxin [zr20_c] → dGDP [zr20_c] + H2O [zr20_c] + an oxidized thioredoxin [zr20_c]
   Genes: zr20_MEALZ_0300

981. nucleoside-diphosphate kinase (atp:dgdp)
   dGDP [zr20_c] + 0.01 zr20_NDPK5_zr20_c upper bound [fraction_reaction] + ATP [zr20_c] → ADP [zr20_c] + dGTP [zr20_c]
   Genes: zr20_MEALZ_0500

982. ribonucleoside-diphosphate reductase (cdp)
   0.01 zr20_RNDR3_zr20_c upper bound [fraction_reaction] + CDP [zr20_c] + a reduced thioredoxin [zr20_c] → dCDP [zr20_c] + H2O [zr20_c] + an oxidized thioredoxin [zr20_c]
   Genes: zr20_MEALZ_0300

983. nucleoside-diphosphate kinase (atp:dcdp)
   dCDP [zr20_c] + 0.01 zr20_NDPK7_zr20_c upper bound [fraction_reaction] + ATP [zr20_c] → ADP [zr20_c] + dCTP [zr20_c]
   Genes: zr20_MEALZ_0500

984. dctp deaminase
   0.01 zr20_DCTPD_zr20_c upper bound [fraction_reaction] + dCTP [zr20_c] + H2O [zr20_c] → dUTP [zr20_c] + ammonia [zr20_c]
   Genes: zr20_MEALZ_3762

985. dutp diphosphatase
   0.01 zr20_DUTPDP_zr20_c upper bound [fraction_reaction] + dUTP [zr20_c] + H2O [zr20_c] → dUMP [zr20_c] + H+ [zr20_c] + diphosphate [zr20_c]
   Genes: zr20_MEALZ_0131

986. 3-oxoacyl-[acyl-carrier-protein] reductase (n2)
   a 3-oxo-pimeloyl-[acp] methyl ester [zr20_c] + 0.01 zr20__3OARN_2_zr20_c upper bound [fraction_reaction] + H+ [zr20_c] + NADPH [zr20_c] → a 3R-hydroxypimeloyl-[acp] methyl ester [zr20_c] + NADP+ [zr20_c]
   Genes: zr20_MEALZ_2027 or zr20_MEALZ_0264 or zr20_MEALZ_3920

987. 3-hydroxyacyl-[acyl-carrier-protein] dehydratase (n2)
   a 3R-hydroxypimeloyl-[acp] methyl ester [zr20_c] + 0.01 zr20__3HADN_2_zr20_c upper bound [fraction_reaction] → an enoylpimeloyl-[acp] methyl ester [zr20_c] + H2O [zr20_c]
   Genes: zr20_MEALZ_3124 or zr20_MEALZ_0263

988. 3-oxoacyl-acp synthase (n2)
   0.01 zr20__3OASN_2_zr20_c upper bound [fraction_reaction] + CoA [zr20_c] + an enoylpimeloyl-[acp] methyl ester [zr20_c] + H2O [zr20_c] + H+ [zr20_c] → methanol [zr20_c] + pimeloyl-CoA [zr20_c] + a holo-[acylarrier protein] [zr20_c]

989. methanol dehydrogenase
   0.01 zr20_MXA1_zr20_c upper bound [fraction_reaction] + methanol [zr20_c] + NAD+ [zr20_c] → formaldehyde [zr20_c] + H+ [zr20_c] + NADH [zr20_c]
   Genes: zr20_MEALZ_3445 and zr20_MEALZ_3447 and zr20_MEALZ_3448

990. adenylate kinase
   0.01 zr20_ADK1_zr20_c upper bound [fraction_reaction] + AMP [zr20_c] + ATP [zr20_c] → 2 ADP [zr20_c]
   Genes: zr20_MEALZ_3530

991. nh4 synthase (spontaneous)
   0.01 zr20_AMSs_zr20_c upper bound [fraction_reaction] + H+ [zr20_c] + ammonia [zr20_c] ⇌ ammonium [zr20_c] + 0.01 zr20_AMSs_zr20_c lower bound [fraction_reaction]

992. atp synthase
   0.01 zr20_ATPS_zr20_c upper bound [fraction_reaction] + ATP [zr20_c] + 2 H+ [zr20_c] + 5 phosphate [zr20_c] ⇌ 0.01 zr20_ATPS_zr20_c lower bound [fraction_reaction] + ADP [zr20_c] + 2 H2O [zr20_c] + 3 diphosphate [zr20_c]

993. catalase
   0.01 zr20_CAT_zr20_c upper bound [fraction_reaction] + 2 hydrogen peroxide [zr20_c] → 2 H2O [zr20_c] + oxygen [zr20_c]
   Genes: zr20_MEALZ_2565

994. carbamoyl phosphate synthase
   0.01 zr20_CPS_zr20_c upper bound [fraction_reaction] + 2 ATP [zr20_c] + bicarbonate [zr20_c] + ammonia [zr20_c] → 2 ADP [zr20_c] + carbamoyl-phosphate [zr20_c] + H+ [zr20_c] + phosphate [zr20_c]
   Genes: zr20_MEALZ_1804 and zr20_MEALZ_1805

995. cytidylate kinase (cmp)
   0.01 zr20_CYTK1_zr20_c upper bound [fraction_reaction] + ATP [zr20_c] + CMP [zr20_c] ⇌ CDP [zr20_c] + 0.01 zr20_CYTK1_zr20_c lower bound [fraction_reaction] + ADP [zr20_c]
   Genes: zr20_MEALZ_2494

996. nucleoside-diphosphate kinase (atp:cdp)
   0.01 zr20_NDPK3_zr20_c upper bound [fraction_reaction] + ATP [zr20_c] + CDP [zr20_c] ⇌ 0.01 zr20_NDPK3_zr20_c lower bound [fraction_reaction] + ADP [zr20_c] + CTP [zr20_c]
   Genes: zr20_MEALZ_0500

997. adocbigdp exchange
   0.01 zr20_EX_ADENOSYLCOBINAMIDE_GDP_zr20_c upper bound [fraction_reaction] + adenosylcobinamide-GDP [zr20_c] ⇌ 0.01 zr20_EX_ADENOSYLCOBINAMIDE_GDP_zr20_c lower bound [fraction_reaction]

998. gtp cyclohydrolase I
   0.01 zr20_GTPCI_zr20_c upper bound [fraction_reaction] + GTP [zr20_c] + H2O [zr20_c] → 2-Amino-4-hydroxy-6-(erythro-1,2,3-trihydroxypropyl)dihydropteridine triphosphate [zr20_c] + formate [zr20_c] + H+ [zr20_c]
   Genes: zr20_MEALZ_2038

999. dihydroneopterin triphosphate pyrophosphatase
   2-Amino-4-hydroxy-6-(erythro-1,2,3-trihydroxypropyl)dihydropteridine triphosphate [zr20_c] + 0.01 zr20_DNTPPA_zr20_c upper bound [fraction_reaction] + H2O [zr20_c] → 7,8-dihydroneopterin monophosphate [zr20_c] + H+ [zr20_c] + diphosphate [zr20_c]

1000. dihydroneopterin monophosphate dephosphorylase
   7,8-dihydroneopterin monophosphate [zr20_c] + 0.01 zr20_DNMPPA_zr20_c upper bound [fraction_reaction] + H2O [zr20_c] → 7,8-dihydro-D-neopterin [zr20_c] + phosphate [zr20_c]

1001. dihydroneopterin aldolase
   7,8-dihydro-D-neopterin [zr20_c] + 0.01 zr20_DHNPA_1_zr20_c upper bound [fraction_reaction] → 6-hydroxymethyl-7,8-dihydropterin [zr20_c] + glycolaldehyde [zr20_c]
   Genes: zr20_MEALZ_0086

1002. 2-amino-4-hydroxy-6- hydroxymethyldihydropteridine pyrophosphokinase
   0.01 zr20_HPPK_zr20_c upper bound [fraction_reaction] + 6-hydroxymethyl-7,8-dihydropterin [zr20_c] + ATP [zr20_c] → 6-hydroxymethyl-dihydropterin diphosphate [zr20_c] + AMP [zr20_c] + H+ [zr20_c]
   Genes: zr20_MEALZ_0085 or zr20_MEALZ_0668

1003. glycolaldehyde dehydrogenase
   0.01 zr20_GCALDD_zr20_c upper bound [fraction_reaction] + glycolaldehyde [zr20_c] + H2O [zr20_c] + NAD+ [zr20_c] ⇌ glycolate [zr20_c] + 0.01 zr20_GCALDD_zr20_c lower bound [fraction_reaction] + 2 H+ [zr20_c] + NADH [zr20_c]

1004. gtp cyclohydrolase II
   0.01 zr20_GTPCII_zr20_c upper bound [fraction_reaction] + GTP [zr20_c] + 3 H2O [zr20_c] → 2,5-diamino-6-(5-phospho-D-ribosylamino)pyrimidin-4(3H)-one [zr20_c] + formate [zr20_c] + 2 H+ [zr20_c] + diphosphate [zr20_c]
   Genes: zr20_MEALZ_0717 or zr20_MEALZ_3560

1005. diaminohydroxyphosphoribosylaminopyrimidine deaminase
   2,5-diamino-6-(5-phospho-D-ribosylamino)pyrimidin-4(3H)-one [zr20_c] + 0.01 zr20_DHPPDA_zr20_c upper bound [fraction_reaction] + H2O [zr20_c] → 5-amino-6-(5-phospho-D-ribosylamino)uracil [zr20_c] + ammonia [zr20_c]
   Genes: zr20_MEALZ_0717

1006. 5-amino-6-(5-phosphoribosylamino)uracil reductase
   5-amino-6-(5-phospho-D-ribosylamino)uracil [zr20_c] + 0.01 zr20_APRAUR_zr20_c upper bound [fraction_reaction] + H+ [zr20_c] + NADPH [zr20_c] → 5-amino-6-(5-phospho-D-ribitylamino)uracil [zr20_c] + NADP+ [zr20_c]
   Genes: zr20_MEALZ_2919

1007. pyrimidine phosphatase
   0.01 zr20_PMDPHT_zr20_c upper bound [fraction_reaction] + 5-amino-6-(5-phospho-D-ribitylamino)uracil [zr20_c] + H2O [zr20_c] → 5-amino-6-(D-ribitylamino)uracil [zr20_c] + phosphate [zr20_c]

1008. carbonic anhydrase
   0.01 zr20_HCO3E_1_zr20_c upper bound [fraction_reaction] + H+ [zr20_c] + bicarbonate [zr20_c] ⇌ 0.01 zr20_HCO3E_1_zr20_c lower bound [fraction_reaction] + CO2 [zr20_c] + H2O [zr20_c]
   Genes: zr20_MEALZ_0427

1009. 3-isopropylmalate dehydrogenase
   0.01 zr20_IPMD_zr20_c upper bound [fraction_reaction] + (2R,3S)-3-isopropylmalate [zr20_c] + NAD+ [zr20_c] ⇌ 0.01 zr20_IPMD_zr20_c lower bound [fraction_reaction] + 4-methyl-2-oxopentanoate [zr20_c] + CO2 [zr20_c] + NADH [zr20_c]
   Genes: zr20_MEALZ_1502

1010. malate dehydrogenase
   0.01 zr20_MDH_zr20_c upper bound [fraction_reaction] + NAD+ [zr20_c] + (S)-malate [zr20_c] ⇌ 0.01 zr20_MDH_zr20_c lower bound [fraction_reaction] + H+ [zr20_c] + NADH [zr20_c] + oxaloacetate [zr20_c]
   Genes: zr20_MEALZ_3220 or zr20_MEALZ_0534

1011. malate thiokinase
   0.01 zr20_MTK_zr20_c upper bound [fraction_reaction] + ATP [zr20_c] + CoA [zr20_c] + (S)-malate [zr20_c] ⇌ 0.01 zr20_MTK_zr20_c lower bound [fraction_reaction] + ADP [zr20_c] + phosphate [zr20_c] + (S)-malyl-CoA [zr20_c]
   Genes: zr20_MEALZ_3215 and zr20_MEALZ_3216

1012. nadp phosphatase
   0.01 zr20_NADPPPS_zr20_c upper bound [fraction_reaction] + H2O [zr20_c] + NADP+ [zr20_c] ⇌ 0.01 zr20_NADPPPS_zr20_c lower bound [fraction_reaction] + 4 H+ [zr20_c] + NAD+ [zr20_c] + phosphate [zr20_c]
   Genes: zr20_MEALZ_3570

1013. nad(p) transhydrogenase
   0.01 zr20_NADTRHD_zr20_c upper bound [fraction_reaction] + NAD+ [zr20_c] + NADPH [zr20_c] ⇌ 0.01 zr20_NADTRHD_zr20_c lower bound [fraction_reaction] + NADH [zr20_c] + NADP+ [zr20_c]
   Genes: zr20_MEALZ_2648 and zr20_MEALZ_2649

1014. nucleoside-diphosphate kinase (atp:gdp)
   0.01 zr20_NDPK1_zr20_c upper bound [fraction_reaction] + ATP [zr20_c] + GDP [zr20_c] → ADP [zr20_c] + GTP [zr20_c]
   Genes: zr20_MEALZ_0500

1015. nucleoside-diphosphate kinase (atp:udp)
   0.01 zr20_NDPK2_zr20_c upper bound [fraction_reaction] + ATP [zr20_c] + UDP [zr20_c] ⇌ 0.01 zr20_NDPK2_zr20_c lower bound [fraction_reaction] + ADP [zr20_c] + UTP [zr20_c]
   Genes: zr20_MEALZ_0500

1016. pppi balance
   0.01 zr20_PPPI_balance_zr20_c upper bound [fraction_reaction] + 2 diphosphate [zr20_c] ⇌ 0.01 zr20_PPPI_balance_zr20_c lower bound [fraction_reaction] + H+ [zr20_c] + phosphate [zr20_c] + PPPi [zr20_c]

1017. phosphoribosylformylglycinamidine cyclo-ligase
   5-phosphoribosyl-N-formylglycineamidine [zr20_c] + 0.01 zr20_PRFGCL_zr20_c upper bound [fraction_reaction] + ATP [zr20_c] → ADP [zr20_c] + 5-amino-1-(5-phospho-D-ribosyl)imidazole [zr20_c] + H+ [zr20_c] + phosphate [zr20_c]
   Genes: zr20_MEALZ_3417

1018. phosphoribosylaminoimidazole carboxylase
   5-amino-1-(5-phospho-D-ribosyl)imidazole [zr20_c] + 0.01 zr20_AIRC2_zr20_c upper bound [fraction_reaction] + ATP [zr20_c] + bicarbonate [zr20_c] → N5arboxyaminoimidazole ribonucleotide [zr20_c] + ADP [zr20_c] + 2 H+ [zr20_c] + phosphate [zr20_c]
   Genes: zr20_MEALZ_1364 and zr20_MEALZ_1365

1019. carboxyaminoimidazole ribonucleotide mutase
   0.01 zr20_AIRC3_zr20_c upper bound [fraction_reaction] + N5arboxyaminoimidazole ribonucleotide [zr20_c] → 5-amino-1-(5-phospho-D-ribosyl)imidazole-4arboxylate [zr20_c]

1020. ethane exchange
   0.01 zr20_TF_c2h6_zr20_e upper bound [fraction_reaction] + ethane [zr20_e] ⇌ ethane [medium] + 0.01 zr20_TF_c2h6_zr20_e lower bound [fraction_reaction]

1021. H+ transport
   0.01 zr20_Htex upper bound [fraction_reaction] + H+ [zr20_c] ⇌ 0.01 zr20_Htex lower bound [fraction_reaction] + H+ [zr20_e]

1022. Co2 transport
   0.01 zr20_CO2tex upper bound [fraction_reaction] + CO2 [zr20_c] ⇌ CO2 [zr20_e] + 0.01 zr20_CO2tex lower bound [fraction_reaction]

1023. Ammonium transport via diffusion
   0.01 zr20_NH4tex upper bound [fraction_reaction] + ammonium [zr20_e] ⇌ 0.01 zr20_NH4tex lower bound [fraction_reaction] + ammonia [zr20_c]

1024. zr20_to_community_biomass
   Fraction Biomass Metabolite of zr20 [fraction_reaction] + 0.01 zr20_to_community_biomass upper bound [fraction_reaction] + Biomass [zr20_medium] → Biomass [medium]

1025. nitric oxide transport via diffusion (extracellular to periplasm)
   NO0 [agitata_c] + 0.01 agitata_rxn09008_c0 upper bound [fraction_reaction] ⇌ NO0 [agitata_e] + 0.01 agitata_rxn09008_c0 lower bound [fraction_reaction]
   Genes: agitata_NZ_KI912532_1_3539601_3540962

1026. NO-e0 Transfer
   NO0 [agitata_e] + 0.01 agitata_TF_no_agitata_e upper bound [fraction_reaction] ⇌ NO0 [medium] + 0.01 agitata_TF_no_agitata_e lower bound [fraction_reaction]

1027. Nitrite-e0 Transfer
   Nitrite0 [agitata_e] + 0.01 agitata_TF_no2_agitata_e upper bound [fraction_reaction] ⇌ Nitrite0 [medium] + 0.01 agitata_TF_no2_agitata_e lower bound [fraction_reaction]

1028. L-Lysine-e0 Transfer
   L-Lysine0 [agitata_e] + 0.01 agitata_TF_lys__L_agitata_e upper bound [fraction_reaction] ⇌ L-Lysine0 [medium] + 0.01 agitata_TF_lys__L_agitata_e lower bound [fraction_reaction]

1029. LPS heptose kinase I (LPS core synthesis)
   ATP0 [agitata_c] + heptosyl-heptosyl-kdo2-lipidA0 [agitata_c] + 0.01 agitata_rxn08708_agitata_c0_agitata_c upper bound [fraction_reaction] → ADP0 [agitata_c] + H+0 [agitata_c] + phospho-heptosyl-heptosyl-kdo2-lipidA0 [agitata_c]

1030. 3-deoxy-D-manno-octulosonic acid transferase III (LPS core biosynthesis)
   CMP-KDO0 [agitata_c] + phospho-heptosyl-phospho-heptosyl-heptosyl-kdo2-lipidA0 [agitata_c] + 0.01 agitata_rxn08954_agitata_c0_agitata_c upper bound [fraction_reaction] → CMP0 [agitata_c] + H+0 [agitata_c] + kdo-phospho-heptosyl-phospho-heptosyl-heptosyl-kdo2-lipidA0 [agitata_c]

Subsystem: Transport